One subsystem of bin_022 (David-Lee86/min-com-choc), a genome-scale metabolic model of an organism or community that the file does not name: 4 reactions and 2 genes.

reaction | equation | compartment | EC | gene rule | PMID
RXN-11410 | dGTP + 2 hydroxyl radical => 8-oxo-dGTP + H2O | cytosol | - | - | -
8-oxo-dGTP diphosphohydrolase | 8-oxo-dGTP + H2O => H+ + 8-oxo-dGMP + diphosphate | cytosol | - | (bin_022_contig86_8867_9664_-) or (bin_022_contig86_9661_9876_-) | -
RXN-11409 | GTP + 2 hydroxyl radical => 8-oxo-GTP + H2O | cytosol | - | - | -
RXN-11397 | 8-oxo-GTP + H2O => H+ + 8-oxo-GMP + diphosphate | cytosol | - | - | -

Genes: bin_022_contig86_8867_9664_-, bin_022_contig86_9661_9876_-

Subsystem: 8-oxo-(d)GTP detoxification I